Valine, leucine and isoleucine degradation in an organism or community that the file does not name
Subsystem of SRR9274730.asm1 (Gibbons-Lab/2021_microbiome_course_data), a genome-scale metabolic model of an organism or community that the file does not name. It holds 7 reactions and 4 genes.
The model file names no subsystems; reactions are grouped by the subsystem or pathway that their identifiers have in BiGG, VMH, KEGG or MetaCyc, so a group may be only a fragment of its pathway.

1. 3-hydroxyacyl-CoA dehydratase (3-hydroxyisobutyryl-CoA) (mitochondria), EC 4.2.1.17
   2-Methylprop-2-enoyl-CoA + H2O => (S)-3-Hydroxyisobutyryl-CoA  (cytosol)
   Genes: k141_34_36

2. 2 Methylprop 2 enoyl CoA  2 Methylbut 2 enoyl CoA, EC 4.2.1.17
   Trans-2-Methylbut-2-enoyl-CoA + H2O => (S)-3-Hydroxy-2-methylbutyryl-CoA  (cytosol)
   Genes: k141_34_36

3. 3 hydroxyacyl CoA dehydrogenase  2 Methylacetoacetyl CoA, EC 1.1.1.178, 1.1.1.35
   (S)-3-Hydroxy-2-methylbutyryl-CoA + NAD+ <=> 2-Methyl-3-acetoacetyl-CoA + H+ + NADH  (cytosol)
   Genes: k141_77_34

4. 2-Methylacetyl-CoA thiolase, EC 2.3.1.16, 2.3.1.9
   2-Methyl-3-acetoacetyl-CoA + CoA => Acetyl-CoA + Propanoyl-CoA  (cytosol)

5. 2-oxoisovalerate dehydrogenase (acylating; 4-methyl-2-oxopentaoate), EC 1.2.1.25
   4-Methyl-2-oxopentanoate + CoA + NAD+ <=> CO2 + Isovaleryl-CoA + NADH  (cytosol)
   Genes: k141_151_12 or (k141_151_12 and k141_77_16)

6. 2-oxoisovalerate dehydrogenase (acylating; 3-methyl-2-oxobutanoate), EC 1.2.1.25
   3-Methyl-2-oxobutanoate + CoA + NAD+ => CO2 + Isobutyryl-CoA + NADH  (cytosol)
   Genes: k141_151_12 or (k141_151_12 and k141_77_16)

7. 2-oxoisovalerate dehydrogenase (acylating; 3-methyl-2-oxopentanoate), EC 1.2.1.25
   (S)-3-Methyl-2-oxopentanoate + CoA + NAD+ => 2-Methylbutanoyl-CoA + CO2 + NADH  (cytosol)
   Genes: k141_151_12 or (k141_151_12 and k141_77_16)

Genes: k141_34_36, k141_77_34, k141_151_12, k141_77_16